515619.6 (emmamglass/PATHGENN): Drug metabolism - cytochrome P450
Organism: Agathobacter rectalis ATCC 33656
6 reactions and 2 genes.
The model file names no subsystems; reactions are grouped by the subsystem or pathway that their identifiers have in BiGG, VMH, KEGG or MetaCyc, so a group may be only a fragment of its pathway.
The model names genes by KEGG entries, such as rme:Rmet_4943. These are probably homologs, not this organism's own genes.

1. 2-phenyl-1,3-propanediol monocarbamate:NAD+ oxidoreductase (rxn11834_c), EC 1.1.1.1
   2-Phenyl-1,3-propanediol monocarbamate + NAD ⇌ 3-Carbamoyl-2-phenylpropionaldehyde + NADH + H+  (cytosol)
   Genes: rme:Rmet_4943

2. 4-hydroxy-5-phenyltetrahydro-1,3-oxazin-2-one:NAD+ oxidoreductase (rxn11838_c), EC 1.1.1.1
   4-Hydroxy-5-phenyltetrahydro-1,3-oxazin-2-one + NAD → 5-Phenyl-1,3-oxazinane-2,4-dione + NADH + H+  (cytosol)
   Genes: rme:Rmet_4943

3. alcophosphamide:NAD+ oxidoreductase (rxn11809_c), EC 1.1.1.1
   Aldophosphamide + NADH + H+ ⇌ Alcophosphamide + NAD  (cytosol)
   Genes: rme:Rmet_4943

4. Demethylcitalopram:Oxygen Oxidoreductase(Deaminating)(Flavin-Containing) (rxn12039_c), EC 1.4.3.4
   Demethylcitalopram + H2O + O2 → Methanamine + Citalopram aldehyde + H2O2  (cytosol)
   Genes: rrs:RoseRS_2594

5. Citalopram:oxygen oxidoreductase(deaminating)(flavin-containing) (rxn12038_c), EC 1.4.3.4
   Citalopram + H2O + O2 ⇌ (CH3)2NH + H2O2 + Citalopram aldehyde  (cytosol)
   Genes: rrs:RoseRS_2594

6. Didemethylcitalopram:Oxygen Oxidoreductase(Deaminating)(Flavin-Containing) (rxn11875_c), EC 1.4.3.4
   Didemethylcitalopram + H2O + O2 → NH3 + H2O2 + Citalopram aldehyde  (cytosol)
   Genes: rrs:RoseRS_2594

Genes: rme:Rmet_4943, rrs:RoseRS_2594